KBase model GCF_001273775.1: Glyoxylate and dicarboxylate metabolism
Organism: Nitrospira moscoviensis
6 reactions and 8 genes.
The model file names no subsystems; reactions are grouped by the subsystem or pathway that their identifiers have in BiGG, VMH, KEGG or MetaCyc, so a group may be only a fragment of its pathway.

reaction | equation | compartment | EC | gene rule | PMID
(R)-Glycerate:NAD+ oxidoreductase | NAD + Glycerate <=> NADH + H+ + Tartronate semialdehyde | cytosol | 1.1.1.60 | NITMOv2_RS10750 and NITMOv2_RS22090 | -
(R)-Glycerate:NADP+ oxidoreductase | NADP + Glycerate <=> NADPH + H+ + Tartronate semialdehyde | cytosol | 1.1.1.60 | NITMOv2_RS10750 and NITMOv2_RS22090 | -
aldehyde dehydrogenase (glyoxylate, NAD) | H2O + NAD + Glyoxalate <=> NADH + 2 H+ + Oxalate | cytosol | - | NITMOv2_RS19755 | -
hydrogen-peroxide:hydrogen-peroxide oxidoreductase | 2 H2O2 => 2 H2O + O2 | cytosol | 1.11.1.21, 1.11.1.6 | NITMOv2_RS08590 and NITMOv2_RS21555 and NITMOv2_RS00390 and NITMOv2_RS13220 | -
10-Formyltetrahydrofolate amidohydrolase | H2O + 10-Formyltetrahydrofolate => Formate + H+ + Tetrahydrofolate | cytosol | 3.5.1.10 | NITMOv2_RS00975 | -
hydroxypyruvate carboxy-lyase (glycolaldehyde-forming) | CO2 + Glycolaldehyde => H+ + Hydroxypyruvate | cytosol | 4.1.1.40 | - | -

Genes: NITMOv2_RS10750, NITMOv2_RS22090, NITMOv2_RS19755, NITMOv2_RS08590, NITMOv2_RS21555, NITMOv2_RS00390, NITMOv2_RS13220, NITMOv2_RS00975